One subsystem of SRR22360838_bin.1 (ParkinsonLab/Chicken_microbiome), a genome-scale metabolic model of an organism or community that the file does not name: 6 reactions and 3 genes.

reaction | equation | compartment | EC | gene rule | PMID
alpha-D-Glucose 1-phosphate 1,6-phosphomutase | Glucose-1-phosphate ⇌ D-glucose-6-phosphate | cytosol | 5.4.2.2, 2.7.5.1 | k141_6749_2926_4473 | -
D-Ribose 1,5-phosphomutase | Ribose 1-phosphate ⇌ ribose-5-phosphate | cytosol | 5.4.2.7, 2.7.5.6 | k141_6749_2926_4473 or k141_7245_2139_979 | -
dTDPglucose 4,6-hydro-lyase | dTDPglucose → H2O + dTDP-4-oxo-6-deoxy-D-glucose | cytosol | 4.2.1.46 | k141_17820_551_1483 | -
alpha-D-Hexose 1-phosphate 1,6-phosphomutase | alpha-D-Hexose 1-phosphate ⇌ alpha-D-Hexose 6-phosphate | cytosol | 5.4.2.2, 2.7.5.1 | k141_6749_2926_4473 | -
alpha-D-glucose 1,6-phosphomutase | Glucose-1-phosphate ⇌ beta-D-Glucose 6-phosphate | cytosol | 5.4.2.2, 2.7.5.1 | k141_6749_2926_4473 | -
D-Ribose 1,5-phosphomutase | Ribose 1-phosphate ⇌ alpha-D-Ribose 5-phosphate | cytosol | 5.4.2.7, 2.7.5.6 | k141_6749_2926_4473 or k141_7245_2139_979 | -

Genes: k141_6749_2926_4473, k141_7245_2139_979, k141_17820_551_1483

Subsystem: dTDP-L-rhamnose biosynthesis